A KEGG organism pathway
Organism: Parageobacillus thermoglucosidasius DSM 2542 (Prokaryotes > Bacteria > Bacilli > Parageobacillus)
The steps and any description are KEGG's general ones. This genome's genes are matched to them by orthology.

[Reaction sequence 1 (genes listed for only part of it)]
(1) GTP => Formamidopyrimidine nucleoside triphosphate. GTP + H2O <=> Formamidopyrimidine nucleoside triphosphate (R00428, EC 3.5.4.16). Catalysed by GTP cyclohydrolase IA: AOT13_15625.
(2) Formamidopyrimidine nucleoside triphosphate => 2,5-Diaminopyrimidine nucleoside triphosphate. Formamidopyrimidine nucleoside triphosphate + H2O <=> 2,5-Diaminopyrimidine nucleoside triphosphate + Formate (R05046, EC 3.5.4.16). Catalysed by GTP cyclohydrolase IA: AOT13_15625.
(3) 2,5-Diaminopyrimidine nucleoside triphosphate <=> 2,5-Diamino-6-(5'-triphosphoryl-3',4'-trihydroxy-2'-oxopentyl)-amino-4-oxopyrimidine (R05048, EC 3.5.4.16). Catalysed by GTP cyclohydrolase IA: AOT13_15625.
(4) 2,5-Diamino-6-(5'-triphosphoryl-3',4'-trihydroxy-2'-oxopentyl)-amino-4-oxopyrimidine => 7,8-Dihydroneopterin 3'-triphosphate. 7,8-Dihydroneopterin 3'-triphosphate + H2O <=> 2,5-Diamino-6-(5'-triphosphoryl-3',4'-trihydroxy-2'-oxopentyl)-amino-4-oxopyrimidine (R04639, EC 3.5.4.16). Catalysed by GTP cyclohydrolase IA: AOT13_15625.
(5) 7,8-Dihydroneopterin 3'-triphosphate => Dihydroneopterin phosphate. Reaction R04638. No gene is listed for this step.
(6) Dihydroneopterin phosphate => 7,8-Dihydroneopterin. Reaction R04621. No gene is listed for this step.
Alternative to steps 5-6: 7,8-Dihydroneopterin 3'-triphosphate => 7,8-Dihydroneopterin. 7,8-Dihydroneopterin 3'-triphosphate + 3 H2O <=> 7,8-Dihydroneopterin + 3 Orthophosphate (R04620, EC 3.1.3.1). Catalysed by alkaline phosphatase: AOT13_11200.
(7) 7,8-Dihydroneopterin => 6-(Hydroxymethyl)-7,8-dihydropterin. 7,8-Dihydroneopterin <=> Glycolaldehyde + 6-(Hydroxymethyl)-7,8-dihydropterin (R03504, EC 4.1.2.25). Catalysed by 7,8-dihydroneopterin aldolase/epimerase/oxygenase: AOT13_02650.
(8) 6-(Hydroxymethyl)-7,8-dihydropterin => 6-Hydroxymethyl-7,8-dihydropterin diphosphate. ATP + 6-(Hydroxymethyl)-7,8-dihydropterin <=> AMP + 6-Hydroxymethyl-7,8-dihydropterin diphosphate (R03503, EC 2.7.6.3). Catalysed by 2-amino-4-hydroxy-6-hydroxymethyldihydropteridine diphosphokinase: AOT13_02645.
(9) From the product of step 7: 6-(Hydroxymethyl)-7,8-dihydropterin => Dihydropteroate. 6-(Hydroxymethyl)-7,8-dihydropterin + 4-Aminobenzoate <=> Dihydropteroate + H2O (R03066, EC 2.5.1.15). Catalysed by dihydropteroate synthase: AOT13_02655.
(10) From the product of step 8: 6-Hydroxymethyl-7,8-dihydropterin diphosphate => Dihydropteroate. 6-Hydroxymethyl-7,8-dihydropterin diphosphate + 4-Aminobenzoate <=> Diphosphate + Dihydropteroate (R03067, EC 2.5.1.15). Catalysed by dihydropteroate synthase: AOT13_02655.
(11) Dihydropteroate => Dihydrofolate. ATP + Dihydropteroate + L-Glutamate <=> ADP + Orthophosphate + Dihydrofolate (R02237, EC 6.3.2.12, 6.3.2.17). Catalysed by dihydrofolate synthase / folylpolyglutamate synthase: AOT13_17615.
(12) Dihydrofolate <=> Tetrahydrofolate. Tetrahydrofolate + NAD+ <=> Dihydrofolate + NADH + H+ (R00936, EC 1.5.1.3). Catalysed by dihydrofolate reductase: AOT13_12130. Alternatively: Tetrahydrofolate + NADP+ <=> Dihydrofolate + NADPH + H+ (R00939, EC 1.5.1.3). Catalysed by dihydrofolate reductase: AOT13_12130.

[Reaction sequence 2]
(1) GTP => Formamidopyrimidine nucleoside triphosphate. Reaction R00428 (AOT13_15625), as in step 1 of reaction sequence 1.
(2) Formamidopyrimidine nucleoside triphosphate => 2,5-Diaminopyrimidine nucleoside triphosphate. Reaction R05046 (AOT13_15625), as in step 2 of reaction sequence 1.
(3) 2,5-Diaminopyrimidine nucleoside triphosphate => 2,5-Diamino-6-(5'-triphosphoryl-3',4'-trihydroxy-2'-oxopentyl)-amino-4-oxopyrimidine. Reaction R05048 (AOT13_15625), as in step 3 of reaction sequence 1.
(4) 2,5-Diamino-6-(5'-triphosphoryl-3',4'-trihydroxy-2'-oxopentyl)-amino-4-oxopyrimidine => 7,8-Dihydroneopterin 3'-triphosphate. Reaction R04639 (AOT13_15625), as in step 4 of reaction sequence 1.
(5) 7,8-Dihydroneopterin 3'-triphosphate => 6-Carboxy-5,6,7,8-tetrahydropterin. 7,8-Dihydroneopterin 3'-triphosphate + H2O <=> 6-Carboxy-5,6,7,8-tetrahydropterin + Acetaldehyde + Triphosphate (R09959, EC 4.1.2.50). Catalysed by 6-pyruvoyltetrahydropterin/6-carboxytetrahydropterin synthase: AOT13_08025.
(6) 6-Carboxy-5,6,7,8-tetrahydropterin => 7-Carboxy-7-carbaguanine. 6-Carboxy-5,6,7,8-tetrahydropterin <=> 7-Carboxy-7-carbaguanine + Ammonia (R10002, EC 4.3.99.3). Catalysed by 7-carboxy-7-deazaguanine synthase: AOT13_08030.
(7) 7-Carboxy-7-carbaguanine => 7-Cyano-7-carbaguanine. 2 ATP + Ammonia + 7-Carboxy-7-carbaguanine <=> 2 AMP + 2 Diphosphate + 7-Cyano-7-carbaguanine (R09978, EC 6.3.4.20). Catalysed by 7-cyano-7-deazaguanine synthase: AOT13_08020.
(8) 7-Cyano-7-carbaguanine => 7-Aminomethyl-7-carbaguanine. 7-Aminomethyl-7-carbaguanine + 2 NADP+ <=> 7-Cyano-7-carbaguanine + 2 NADPH + 2 H+ (R07605, EC 1.7.1.13). Catalysed by 7-cyano-7-deazaguanine reductase: AOT13_08035.

[Reaction sequence 3]
(1) GTP => (8S)-3',8-Cyclo-7,8-dihydroguanosine 5'-triphosphate. GTP + S-Adenosyl-L-methionine + Reduced acceptor <=> (8S)-3',8-Cyclo-7,8-dihydroguanosine 5'-triphosphate + 5'-Deoxyadenosine + L-Methionine + Acceptor (R09394, EC 4.1.99.22). Catalysed by GTP 3',8-cyclase: AOT13_07215.
(2) (8S)-3',8-Cyclo-7,8-dihydroguanosine 5'-triphosphate => Precursor Z. (8S)-3',8-Cyclo-7,8-dihydroguanosine 5'-triphosphate + H2O <=> Precursor Z + Diphosphate (R11372, EC 4.6.1.17). Catalysed by cyclic pyranopterin monophosphate synthase: AOT13_04535.
(3) Precursor Z => Molybdopterin. Precursor Z + 2 Thiocarboxy-[sulfur-carrier protein] <=> Molybdopterin + 2 Sulfur-carrier protein (R09395, EC 2.8.1.12). Catalysed by molybdopterin synthase catalytic subunit: AOT13_07240.
(4) Molybdopterin => Adenylated molybdopterin. ATP + Molybdopterin <=> Diphosphate + Adenylated molybdopterin (R09726, EC 2.7.7.75). Catalysed by molybdopterin adenylyltransferase: AOT13_18240.
(5) Adenylated molybdopterin => Molybdoenzyme molybdenum cofactor. Adenylated molybdopterin + Molybdate <=> Molybdoenzyme molybdenum cofactor + AMP + H2O (R09735, EC 2.10.1.1). Catalysed by molybdopterin molybdotransferase: AOT13_07230.

[Further reactions]
GTP => 2,5-Diamino-6-(5-phospho-D-ribosylamino)pyrimidin-4(3H)-one. GTP + 4 H2O <=> Formate + 2,5-Diamino-6-(5-phospho-D-ribosylamino)pyrimidin-4(3H)-one + 2 Orthophosphate (R00425, EC 3.5.4.25). Catalysed by 3,4-dihydroxy 2-butanone 4-phosphate synthase / GTP cyclohydrolase II: AOT13_16035.
7,8-Dihydroneopterin 3'-triphosphate => 6-Pyruvoyltetrahydropterin. 7,8-Dihydroneopterin 3'-triphosphate <=> 6-Pyruvoyltetrahydropterin + Triphosphate (R04286, EC 4.2.3.12). Catalysed by 6-pyruvoyltetrahydropterin/6-carboxytetrahydropterin synthase: AOT13_08025.
7,8-Dihydroneopterin => 7,8-Dihydroxanthopterin. 7,8-Dihydroneopterin + Oxygen <=> 7,8-Dihydroxanthopterin + Formate + Glycolaldehyde (R11037, EC 1.13.11.81). Catalysed by 7,8-dihydroneopterin aldolase/epimerase/oxygenase: AOT13_02650.
7,8-Dihydroneopterin <=> 7,8-Dihydromonapterin (R11073, EC 5.1.99.8). Catalysed by 7,8-dihydroneopterin aldolase/epimerase/oxygenase: AOT13_02650.
Dihydrofolate <=> Folate. Dihydrofolate + NAD+ <=> Folate + NADH + H+ (R02235, EC 1.5.1.3). Catalysed by dihydrofolate reductase: AOT13_12130.
Folate => Tetrahydrofolate. Tetrahydrofolate + 2 NAD+ <=> Folate + 2 NADH + 2 H+ (R00937, EC 1.5.1.3). Catalysed by dihydrofolate reductase: AOT13_12130.
Tetrahydrofolate <=> THF-L-glutamate. ATP + Tetrahydrofolate + L-Glutamate <=> ADP + Orthophosphate + THF-L-glutamate (R00942, EC 6.3.2.17). Catalysed by dihydrofolate synthase / folylpolyglutamate synthase: AOT13_17615.
Folate => Tetrahydrofolate. Tetrahydrofolate + 2 NADP+ <=> Folate + 2 NADPH + 2 H+ (R00940, EC 1.5.1.3). Catalysed by dihydrofolate reductase: AOT13_12130.
Dihydrofolate <=> Folate. Dihydrofolate + NADP+ <=> Folate + NADPH + H+ (R02236, EC 1.5.1.3). Catalysed by dihydrofolate reductase: AOT13_12130.
4a-Hydroxytetrahydrobiopterin => Dihydrobiopterin. 4a-Hydroxytetrahydrobiopterin <=> Dihydrobiopterin + H2O (R04734, EC 4.2.1.96). Catalysed by 4a-hydroxytetrahydrobiopterin dehydratase: AOT13_10745.
7,8-Dihydrobiopterin => Tetrahydrobiopterin. Tetrahydrobiopterin + NADP+ <=> 7,8-Dihydrobiopterin + NADPH + H+ (R11765, EC 1.5.1.3). Catalysed by dihydrofolate reductase: AOT13_12130.
Molybdoenzyme molybdenum cofactor => Guanylyl molybdenum cofactor. Molybdoenzyme molybdenum cofactor + GTP <=> Guanylyl molybdenum cofactor + Diphosphate (R11581, EC 2.7.7.77). Catalysed by molybdenum cofactor guanylyltransferase: AOT13_07180.
Molybdoenzyme molybdenum cofactor => Cytidylyl molybdenum cofactor. Molybdoenzyme molybdenum cofactor + CTP <=> Cytidylyl molybdenum cofactor + Diphosphate (R11582, EC 2.7.7.76). Catalysed by molybdenum cofactor cytidylyltransferase: AOT13_10295.
4-Amino-4-deoxychorismate => 4-Aminobenzoate. 4-Amino-4-deoxychorismate <=> 4-Aminobenzoate + Pyruvate (R05553, EC 4.1.3.38). Catalysed by 4-amino-4-deoxychorismate lyase: AOT13_02660.
Chorismate => 4-Amino-4-deoxychorismate. Chorismate + 2 L-Glutamine + H2O <=> 4-Amino-4-deoxychorismate + 2 L-Glutamate + Ammonia (R12939, EC 2.6.1.123). Catalysed by 4-amino-4-deoxychorismate synthase (2-amino-4-deoxychorismate-forming) component II: AOT13_02665; 4-amino-4-deoxychorismate synthase (2-amino-4-deoxychorismate-forming) component I: AOT13_02670.
THF-polyglutamate <=> THF-polyglutamate. ATP + THF-polyglutamate(n) + L-Glutamate <=> ADP + Orthophosphate + THF-polyglutamate(n+1) (R04241, EC 6.3.2.17). Catalysed by dihydrofolate synthase / folylpolyglutamate synthase: AOT13_17615.

Name of this pathway: Folate biosynthesis - Parageobacillus thermoglucosidasius DSM 2542
KEGG pathway ptl00790
Class: Metabolism > Metabolism of cofactors and vitamins

[Modules complete in this genome]
Tetrahydrofolate biosynthesis, GTP => THF (M00126)
Molybdenum cofactor biosynthesis, GTP => molybdenum cofactor (M00880)
PreQ1 biosynthesis, GTP => 7-Aminomethyl-7-deazaguanine (M00988)
